One subsystem of AGORA2 Klebsiella oxytoca 10 5243, a genome-scale metabolic model of Klebsiella oxytoca 10 5243, version 2.01: 13 reactions and 13 genes.
Reactions are grouped by the subsystem they have in other AGORA2 strains.

reaction | equation | compartment | EC | gene rule | PMID
3,4-Dihydroxy-2-butanone-4-phosphate synthase | D-ribulose 5-phosphate(2-) -> 3,4-dihydroxy-2-butanone 4-phosphate + Formate + proton | cytoplasm | 4.1.99.12 | HMPREF9687_RS20995 and HMPREF9687_RS09280 | -
riboflavin synthase | 4-(1-D-Ribitylamino)-5-aminouracil + 3,4-dihydroxy-2-butanone 4-phosphate -> 6,7-Dimethyl-8-(1-D-ribityl)lumazine + 2 Water + hydrogenphosphate | cytoplasm | 2.5.1.9 | HMPREF9687_RS26115 | -
riboflavin synthase | 2 6,7-Dimethyl-8-(1-D-ribityl)lumazine -> 4-(1-D-Ribitylamino)-5-aminouracil + Riboflavin | cytoplasm | 2.5.1.9 | HMPREF9687_RS17685 | -
Riboflavin Kinase | ATP + Riboflavin -> ADP + FMN + proton | cytoplasm | 2.7.1.26 | HMPREF9687_RS03435 and HMPREF9687_RS03435 | -
FMN Adenylyltransferase | ATP + FMN + proton -> Flavin adenine dinucleotide oxidized + Diphosphate | cytoplasm | 2.7.7.2 | HMPREF9687_RS03435 and HMPREF9687_RS03435 | -
FMN reductase | FMN + proton + Nicotinamide adenine dinucleotide - reduced -> Reduced FMN + Nicotinamide adenine dinucleotide | cytoplasm | 1.5.1.29 | HMPREF9687_RS22725 | -
Ferroxidase | 4 Fe2+ + 4 proton + O2 -> 4 Fe3+ + 2 Water | cytoplasm | 1.16.3.1 | HMPREF9687_RS23390 | -
GTP cyclohydrolase II | GTP + 3 Water -> 2,5-Diamino-6-hydroxy-4-(5-phosphoribosylamino)-pyrimidine + Formate + 2 proton + Diphosphate | cytoplasm | 3.5.4.25 | HMPREF9687_RS20995 | -
diaminohydroxyphosphoribosylaminopyrimidine deaminase | 2,5-Diamino-6-hydroxy-4-(5-phosphoribosylamino)-pyrimidine + Water + proton -> 5-Amino-6-(5-phosphoribosylamino)uracil + Ammonium | cytoplasm | 3.5.4.26 | HMPREF9687_RS26120 and HMPREF9687_RS26120 | -
5-amino-6-(5-phosphoribosylamino)uracil reductase | 5-Amino-6-(5-phosphoribosylamino)uracil + proton + Nicotinamide adenine dinucleotide phosphate - reduced -> 5-Amino-6-(5-phosphoribitylamino)uracil + Nicotinamide adenine dinucleotide phosphate | cytoplasm | 1.1.1.193 | HMPREF9687_RS26120 | -
pyrimidine phosphatase | 5-Amino-6-(5-phosphoribitylamino)uracil + Water -> 4-(1-D-Ribitylamino)-5-aminouracil + hydrogenphosphate | cytoplasm | 3.1.3.- | - | -
GTP diphosphokinase | ATP + GTP -> AMP + Guanosine 3-diphosphate 5-triphosphate + proton | cytoplasm | 2.7.6.5 | HMPREF9687_RS11215 or HMPREF9687_RS06450 | -
5-Nucleotidase (dTMP) | Water + NMN -> hydrogenphosphate + N-Ribosylnicotinamide | cytoplasm | 3.1.3.35, 3.1.3.5, 3.1.3.89 | HMPREF9687_RS05230 or HMPREF9687_RS25545 or HMPREF9687_RS01050 | -

Subsystem: Vitamin B2 metabolism